One subsystem of 158847.0 (lanl/friendlyNets), a genome-scale metabolic model of Megamonas hypermegale: 51 reactions and 37 genes.
The model file names no subsystems; reactions are grouped by the subsystem or pathway that their identifiers have in BiGG, VMH, KEGG or MetaCyc, so a group may be only a fragment of its pathway.

1. ATP:CMP phosphotransferase, EC 2.7.4.14, 2.7.4.25
   ATP + CMP + H+ ⇌ ADP + CDP  (cytosol)
   Genes: SNU96587.1 or SNV05236.1 or SNV04590.1 or SNV05216.1 or SNU95895.1 or SNU98343.1 or SNU97684.1 or SNU96597.1

2. ATP:CDP phosphotransferase, EC 2.7.4.6
   ATP + CDP ⇌ ADP + CTP  (cytosol)
   Genes: SNU95149.1

3. 2'-Deoxyuridine 5'-triphosphate:oxydized-thioredoxin 2'-oxidoreductase, EC 1.17.4.2
   trdrd + CTP → trdox + H2O + dCTP  (cytosol)
   Genes: SNU93480.1 or SNU93485.1

4. ATP:dCDP phosphotransferase, EC 2.7.4.6
   dCDP + ATP ⇌ dCTP + ADP  (cytosol)
   Genes: SNU95149.1

5. dCTP:cytidine 5'-phosphotransferase, EC 2.7.1.48
   Cytidine + dCTP ⇌ CMP + H+ + dCDP  (cytosol)
   Genes: SNU98137.1

6. ATP:dCMP phosphotransferase, EC 2.7.4.14, 2.7.4.25
   dCMP + ATP + H+ ⇌ ADP + dCDP  (cytosol)
   Genes: SNU96587.1 or SNV05236.1 or SNV04590.1 or SNV05216.1 or SNU95895.1 or SNU98343.1 or SNU97684.1 or SNU96597.1

7. dCTP:uridine 5'-phosphotransferase, EC 2.7.1.48
   Uridine + dCTP ⇌ H+ + UMP + dCDP  (cytosol)
   Genes: SNU98137.1

8. dATP:uridine 5'-phosphotransferase, EC 2.7.1.48
   dATP + Uridine ⇌ UMP + dADP + H+  (cytosol)
   Genes: SNU98137.1

9. Uridine 5'-monophosphate phosphohydrolase, EC 3.1.3.5
   H2O + UMP → Phosphate + Uridine  (cytosol)
   Genes: SNV02670.1 or SNU95500.1 or SNV02614.1 or SNU98984.1

10. dTTP:uridine 5'-phosphotransferase, EC 2.7.1.48
   Uridine + TTP → H+ + UMP + dTDP  (cytosol)
   Genes: SNU98137.1

11. dGTP:uridine 5'-phosphotransferase, EC 2.7.1.48
   dGTP + Uridine ⇌ H+ + UMP + dGDP  (cytosol)
   Genes: SNU98137.1

12. ATP:UMP phosphotransferase, EC 2.7.4.14, 2.7.4.22, 2.7.4.4
   ATP + H+ + UMP ⇌ ADP + UDP  (cytosol)
   Genes: SNU96385.1

13. dUTP:uridine 5'-phosphotransferase, EC 2.7.1.48
   Uridine + dUTP ⇌ H+ + UMP + dUDP  (cytosol)
   Genes: SNU98137.1

14. dUTP:cytidine 5'-phosphotransferase, EC 2.7.1.48
   dUTP + Cytidine ⇌ dUDP + CMP + H+  (cytosol)
   Genes: SNU98137.1

15. ATP:dUDP phosphotransferase, EC 2.7.4.6
   ATP + dUDP ⇌ ADP + dUTP  (cytosol)
   Genes: SNU95149.1

16. dUTP nucleotidohydrolase, EC 3.6.1.19, 3.6.1.23
   H2O + dUTP → PPi + 2 H+ + dUMP  (cytosol)
   Genes: SNU98613.1

17. ATP:dUMP phosphotransferase, EC 2.7.4.4, 2.7.4.9
   ATP + H+ + dUMP ⇌ ADP + dUDP  (cytosol)
   Genes: SNU94699.1

18. 2'-Deoxyuridine 5'-monophosphate phosphohydrolase, EC 3.1.3.5
   H2O + dUMP → Phosphate + Deoxyuridine  (cytosol)
   Genes: SNV02614.1 or SNU98984.1 or SNU95500.1 or SNV02670.1 or SNU95500.1

19. deoxyuridine:orthophosphate 2-deoxy-D-ribosyltransferase, EC 2.4.2.1, 2.4.2.23, 2.4.2.3
   Phosphate + Deoxyuridine ⇌ Uracil + deoxyribose-1-phosphate  (cytosol)
   Genes: SNU99756.1 or SNV03235.1

20. UMP:diphosphate phospho-alpha-D-ribosyltransferase, EC 2.4.2.9
   Uracil + PRPP → PPi + H+ + UMP  (cytosol)
   Genes: SNU95387.1 and SNU99994.1

21. Uridine:phosphate alpha-D-ribosyltransferase, EC 2.4.2.2, 2.4.2.3
   Phosphate + Uridine ⇌ Uracil + Ribose 1-phosphate  (cytosol)
   Genes: SNU99756.1

22. Cytidine:orthophosphate alpha-D-ribosyltransferase, EC 2.4.2.2
   Phosphate + Cytidine ⇌ Cytosine + Ribose 1-phosphate  (cytosol)
   Genes: SNU99756.1

23. Cytosine aminohydrolase, EC 3.5.4.1
   Cytosine + H2O + H+ → Uracil + NH3  (cytosol)
   Genes: SNU99581.1

24. thymidine:phosphate deoxy-alpha-D-ribosyltransferase, EC 2.4.2.2, 2.4.2.4
   Thymidine + Phosphate ⇌ Thymine + deoxyribose-1-phosphate  (cytosol)
   Genes: SNU99756.1

25. 5,10-Methylenetetrahydrofolate:dUMP C-methyltransferase, EC 2.1.1.45
   5-10-Methylenetetrahydrofolate + dUMP → dTMP + Dihydrofolate  (cytosol)

26. Thymidylate 5'-phosphohydrolase, EC 3.1.3.35, 3.1.3.5
   dTMP + H2O → Phosphate + Thymidine  (cytosol)
   Genes: SNV02614.1 or SNU98984.1 or SNV02670.1 or SNU95500.1

27. ATP:dTMP phosphotransferase, EC 2.7.4.12, 2.7.4.13, 2.7.4.9
   ATP + H+ + dTMP ⇌ ADP + dTDP  (cytosol)
   Genes: SNU94699.1

28. ATP:dTDP phosphotransferase, EC 2.7.4.6
   ATP + dTDP ⇌ ADP + TTP  (cytosol)
   Genes: SNU95149.1

29. dTTP:cytidine 5'-phosphotransferase, EC 2.7.1.48
   TTP + Cytidine → CMP + H+ + dTDP  (cytosol)
   Genes: SNU98137.1

30. dGTP:cytidine 5'-phosphotransferase, EC 2.7.1.48
   dGTP + Cytidine ⇌ CMP + H+ + dGDP  (cytosol)
   Genes: SNU98137.1

31. UTP:uridine 5'-phosphotransferase, EC 2.7.1.48
   UTP + Uridine → UDP + H+ + UMP  (cytosol)
   Genes: SNU98137.1

32. dATP:cytidine 5'-phosphotransferase, EC 2.7.1.48
   dATP + Cytidine ⇌ CMP + H+ + dADP  (cytosol)
   Genes: SNU98137.1

33. NADPH:oxidized-thioredoxin oxidoreductase, EC 1.6.4.5, 1.8.1.9
   NADPH + H+ + trdox ⇌ NADP + trdrd  (cytosol)
   Genes: SNU97911.1

34. 2'-Deoxyuridine 5'-triphosphate:oxydized-thioredoxin 2'-oxidoreductase, EC 1.17.4.2
   UTP + trdrd → H2O + dUTP + trdox  (cytosol)
   Genes: SNU93480.1 or SNU93485.1

35. CTP diphosphohydrolase (diphosphate-forming), EC 3.6.1.-, 3.6.1.65, 3.6.1.8
   H2O + CTP → PPi + CMP + 2 H+  (cytosol)
   Genes: SNU96152.1

36. ATP:2'-deoxy-5-hydroxymethylcytidine-5'-diphosphate phosphotransferase, EC 2.7.4.6
   2'-Deoxy-5-hydroxymethylcytidine-5'-diphosphate + ATP → 2'-Deoxy-5-hydroxymethylcytidine-5'-triphosphate + ADP  (cytosol)
   Genes: SNU95149.1

37. 2'-Deoxycytidine 5'-monophosphate phosphohydrolase, EC 3.1.3.-, 3.1.3.5
   H2O + dCMP → Deoxycytidine + Phosphate  (cytosol)
   Genes: SNV02614.1 or SNU98984.1 or SNV02670.1 or SNU95500.1

38. Deoxycytidine aminohydrolase, EC 3.5.4.14, 3.5.4.5
   H2O + H+ + Deoxycytidine → Deoxyuridine + NH3  (cytosol)
   Genes: SNU99747.1

39. dCMP aminohydrolase, EC 3.5.4.12
   H2O + H+ + dCMP → dUMP + NH3  (cytosol)
   Genes: SNU99989.1

40. (S)-Dihydroorotate amidohydrolase, EC 3.5.2.3
   S-Dihydroorotate + H2O ⇌ N-Carbamoyl-L-aspartate + H+  (cytosol)
   Genes: SNU99699.1 or SNU94963.1

41. Cytidine-5'-monophosphate phosphohydrolase, EC 3.1.3.5, 3.1.3.91
   H2O + CMP → Phosphate + Cytidine  (cytosol)
   Genes: SNV02614.1 or SNU98984.1 or SNV02670.1 or SNU95500.1

42. Cytidine aminohydrolase, EC 3.5.4.5
   H2O + H+ + Cytidine → NH3 + Uridine  (cytosol)
   Genes: SNU99747.1

43. 5-Methylcytosine aminohydrolase, EC 3.5.4.1
   5-Methylcytosine + H2O + H+ → NH3 + Thymine  (cytosol)
   Genes: SNU99581.1

44. hydrogen-carbonate:L-glutamine amido-ligase (ADP-forming, carbamate-phosphorylating), EC 6.3.5.5
   H2O + 2 ATP + L-Glutamine + H2CO3 → 2 ADP + Phosphate + L-Glutamate + 2 H+ + Carbamoylphosphate  (cytosol)
   Genes: SNU94969.1 and SNU94966.1

45. Carbamoyl-phosphate:L-aspartate carbamoyltransferase, EC 2.1.3.2
   L-Aspartate + Carbamoylphosphate → Phosphate + H+ + N-Carbamoyl-L-aspartate  (cytosol)
   Genes: SNU94960.1

46. (S)-dihydroorotate:NAD+ oxidoreductase, EC 1.3.1.14, 1.3.3.2
   NAD + S-Dihydroorotate ⇌ NADH + H+ + Orotate  (cytosol)
   Genes: SNU96169.1 or SNU96175.1

47. Orotidine-5'-phosphate:diphosphate phospho-alpha-D-ribosyl-transferase, EC 2.4.2.10
   Orotate + PRPP → Orotidylic acid + PPi + H+  (cytosol)
   Genes: SNU94974.1

48. ATP:UDP phosphotransferase, EC 2.7.4.6
   ATP + UDP ⇌ ADP + UTP  (cytosol)
   Genes: SNU95149.1

49. Uridine triphosphate pyrophosphohydrolase, EC 3.6.1.19, 3.6.1.8
   H2O + UTP → PPi + 2 H+ + UMP  (cytosol)
   Genes: SNU96152.1

50. UTP:L-glutamine amido-ligase (ADP-forming), EC 6.3.4.2
   H2O + ATP + L-Glutamine + UTP → ADP + Phosphate + L-Glutamate + CTP + 2 H+  (cytosol)
   Genes: SNU99723.1

51. UTP:ammonia ligase(ADP-forming), EC 6.3.4.2
   ATP + NH3 + UTP → ADP + Phosphate + CTP + 2 H+  (cytosol)
   Genes: SNU99723.1

Subsystem: Pyrimidine metabolism